Lreu_TMW1_656 (Lactobacillus_reuteri_MM41A_GEM): Threonine and Lysine Metabolism
Organism: Limosilactobacillus reuteri
11 reactions and 23 genes.
The model file names no subsystems; reactions are grouped by the subsystem or pathway that their identifiers have in BiGG, VMH, KEGG or MetaCyc, so a group may be only a fragment of its pathway.

reaction | equation | compartment | EC | gene rule | PMID
ASPK: Aspartate kinase | L-Aspartate + ATP <=> 4-Phospho-L-aspartate + ADP | cytosol | 2.7.2.4 | b3940_missing or b0002_missing or HQ33_RS02425 or lp_0979_missing or HQ33_RS02425 | -
ASAD: Aspartate-semialdehyde dehydrogenase | L-Aspartate 4-semialdehyde + Nicotinamide adenine dinucleotide phosphate + Phosphate <=> 4-Phospho-L-aspartate + H+ + Nicotinamide adenine dinucleotide phosphate - reduced | cytosol | 1.2.1.11 | HQ33_RS02460 or lp_1346_missing | -
ATHRDHr: L-allo-threonine dehydrogenase | L-Allo-threonine + Nicotinamide adenine dinucleotide phosphate <=> L-2-Amino-3-oxobutanoate + H+ + Nicotinamide adenine dinucleotide phosphate - reduced | cytosol | 1.1.1.381 | HQ33_RS02650 | -
HSDy: Homoserine dehydrogenase (NADPH) | L-Homoserine + Nicotinamide adenine dinucleotide phosphate <=> L-Aspartate 4-semialdehyde + H+ + Nicotinamide adenine dinucleotide phosphate - reduced | cytosol | 1.1.1.3 | LLMG_RS06750_missing | -
DHDPS: Dihydrodipicolinate synthase | L-Aspartate 4-semialdehyde + Pyruvate => 2,3-Dihydrodipicolinate + 2 H2O + H+ | cytosol | - | HQ33_RS02445 or lp_2685_missing | -
LYSDC: lysine decarboxylase | H+ + L-Lysine => 1,5-Diaminopentane + CO2 | cytosol | 4.1.1.18 | HQ33_RS05610 | -
SDPDS: succinyl diaminopimelate desuccinylase | H2O + N-Succinyl-LL-2,6-diaminoheptanedioate => LL-2,6-Diaminoheptanedioate + Succinate | cytosol | 3.5.1.18 | HQ33_RS00875 or lp_1923_missing or HQ33_RS08975 or HQ33_RS00875 | -
DAPE: diaminopimelate epimerase | LL-2,6-Diaminoheptanedioate <=> Meso-2,6-Diaminoheptanedioate | cytosol | 5.1.1.7 | HQ33_RS02420 | -
SDPTA: Succinyldiaminopimelate transaminase | 2-Oxoglutarate + N-Succinyl-LL-2,6-diaminoheptanedioate <=> L-Glutamate + N-Succinyl-2-L-amino-6-oxoheptanedioate | cytosol | 2.6.1.17 | b2662_missing or HQ33_RS09020 or b3359_missing or b1748_missing or b0907_missing or HQ33_RS00730 | -
THRA: Threonine aldolase | L-Threonine <=> Acetaldehyde + Glycine | cytosol | 4.1.2.48, 4.1.2.5 | HQ33_RS01395 or b0870_missing | -
THRA2: L-allo-Threonine Aldolase | L-Allo-threonine => Acetaldehyde + Glycine | cytosol | - | HQ33_RS01395 or b0870_missing | -

Genes: HQ33_RS02460, lp_1346_missing, b3940_missing, b0002_missing, HQ33_RS02425, lp_0979_missing, HQ33_RS02650, HQ33_RS02420, HQ33_RS02445, lp_2685_missing, LLMG_RS06750_missing, HQ33_RS05610, HQ33_RS00875, lp_1923_missing, HQ33_RS08975, b2662_missing, HQ33_RS09020, b3359_missing, b1748_missing, b0907_missing, HQ33_RS00730, HQ33_RS01395, b0870_missing